Pathway: Cyanoamino acid metabolism - Arsenophonus endosymbiont of Aleurodicus dispersus
KEGG pathway aen00460
Organism: Arsenophonus endosymbiont of Aleurodicus dispersus (Prokaryotes > Bacteria > Enterobacteria > Arsenophonus)
Genes are placed on KEGG's reference pathway by orthology. The organism may not use every step.
Only part of this genome's gene assignments is listed here.
Class: Metabolism > Metabolism of other amino acids

[Reactions]
* Glycine <=> L-Serine. 5,10-Methylenetetrahydrofolate + Glycine + H2O <=> Tetrahydrofolate + L-Serine (R00945, EC 2.1.2.1). Catalysed by glycine hydroxymethyltransferase: glyA (ARADI_0371).
